Sulfur cycle - Brevibacterium sp. BDJS002
KEGG pathway breb01320
Organism: Brevibacterium sp. BDJS002 (Prokaryotes > Bacteria > Actinomycetota > Brevibacterium)
Projected from a reference pathway through KEGG orthologs, so not all of it need apply to this organism.
Only part of this genome's gene assignments is listed here.
Class: Pathway map

Reactions
Sulfate => Adenylyl sulfate. ATP + Sulfate <=> Diphosphate + Adenylyl sulfate (R00529, EC 2.7.7.4). Catalysed by sulfate adenylyltransferase subunit 2: cysD (PGC08_06060).
Hydrogen sulfide => L-Cysteine. O-Acetyl-L-serine + Hydrogen sulfide <=> L-Cysteine + Acetate (R00897, EC 2.5.1.47). Catalysed by cysteine synthase: PGC08_01010, cysK (PGC08_13560).

Modules complete in this genome
Cysteine biosynthesis, serine => cysteine (M00021)
